Cardiolipin Biosynthesis CL(10:0/a-13:0/i-13:0/a-17:0) (SMP0179435)

Organism: Homo sapiens
Category: Metabolite Pathway / Metabolic

Description:
Cardiolipin (CL) is an important component of the inner mitochondrial membrane where it constitutes about 20% of the total lipid composition. It is essential for the optimal function of numerous enzymes that are involved in mitochondrial energy metabolism (Wikipedia). Cardiolipin biosynthesis occurs mainly in the mitochondria, but there also exists an alternative synthesis route for CDP-diacylglycerol that takes place in the endoplasmic reticulum. This second route may supplement this pathway. All membrane-localized enzymes are coloured dark green in the image. First, dihydroxyacetone phosphate (or glycerone phosphate) from glycolysis is used by the cytosolic enzyme glycerol-3-phosphate dehydrogenase [NAD(+)] to synthesize sn-glycerol 3-phosphate. Second, the mitochondrial outer membrane enzyme glycerol-3-phosphate acyltransferase esterifies an acyl-group to the sn-1 position of sn-glycerol 3-phosphate to form 1-acyl-sn-glycerol 3-phosphate (lysophosphatidic acid or LPA). Third, the enzyme 1-acyl-sn-glycerol-3-phosphate acyltransferase converts LPA into phosphatidic acid (PA or 1,2-diacyl-sn-glycerol 3-phosphate) by esterifying an acyl-group to the sn-2 position of the glycerol backbone. PA is then transferred to the inner mitochondrial membrane to continue cardiolipin synthesis. Fourth, magnesium-dependent phosphatidate cytidylyltransferase catalyzes the conversion of PA into CDP-diacylglycerol. Fifth, CDP-diacylglycerol--glycerol-3-phosphate 3-phosphatidyltransferase synthesizes phosphatidylglycerophosphate (PGP). Sixth, phosphatidylglycerophosphatase and protein-tyrosine phosphatase dephosphorylates PGP to form phosphatidylglycerol (PG). Last, cardiolipin synthase catalyzes the synthesis of cardiolipin by transferring a phosphatidyl group from a second CDP-diacylglycerol to PG. It requires a divalent metal cation cofactor.

Proteins:
Glycerol-3-phosphate dehydrogenase [NAD(+)], cytoplasmic (GPD1, P21695); 1-Acyl-sn-glycerol-3-phosphate acyltransferase epsilon (AGPAT5, Q9NUQ2); Phosphatidate cytidylyltransferase 2 (CDS2, O95674); CDP-diacylglycerol--glycerol-3-phosphate 3-phosphatidyltransferase, mitochondrial (PGS1, Q32NB8); Phosphatidylglycerophosphatase and protein-tyrosine phosphatase 1 (PTPMT1, Q8WUK0); Cardiolipin synthase (CRLS1, Q9UJA2)

Metabolites:
Anteisotridecanoyl-CoA; CDP-DG(i-13:0/a-17:0); Cytidine monophosphate; Cytidine triphosphate; Decanoyl-CoA; Dihydroxyacetone phosphate; Glycerol 3-phosphate; LysoPA(10:0/0:0); NAD; NADH; PA(10:0/a-13:0); PG(16:0/16:0)

Reactions among these elements:
1. Dihydroxyacetone phosphate + NADH => Glycerol 3-phosphate + NAD; enzyme: Glycerol-3-phosphate dehydrogenase [NAD(+)], cytoplasmic (GPD1)
2. Decanoyl-CoA + Glycerol 3-phosphate => Coenzyme A + LysoPA(10:0/0:0); enzyme: Glycerol-3-phosphate acyltransferase (GPAM), glycerol-3-phosphate acyltransferase
3. LysoPA(10:0/0:0) + Anteisotridecanoyl-CoA => Coenzyme A + PA(10:0/a-13:0); enzyme: 1-Acyl-sn-glycerol-3-phosphate acyltransferase epsilon

References:
PMID 16678169, PMID 21173190, PMID 22409430, PMID 18238778, PMID 16460752, PMID 24549054, PMID 7772607, PMID 14702039, PMID 17974005